Inositol phosphate metabolism in Listeria monocytogenes EGD-e
Subsystem of No description (dengxiao01/model_contorl), a genome-scale metabolic model of Listeria monocytogenes EGD-e. It holds 3 reactions and 3 genes.
The model file names no subsystems; reactions are grouped by the subsystem or pathway that their identifiers have in BiGG, VMH, KEGG or MetaCyc, so a group may be only a fragment of its pathway.

reaction | equation | compartment | EC | gene rule | PMID
mnxr189209 | 5-dehydro-2-deoxy-D-gluconate <-> 5-deoxy-D-glucuronate | generic compartment 1 | 5.3.1.30 | iolB;lmo0384 | -
mnxr139624 | H(+) + 5-deoxy-D-glucuronate <-> 3D-3,5/4-trihydroxycyclohexane-1,2-dione + H2O | generic compartment 1 | 3.7.1.-, 3.7.1.22 | iolD;lmo0386 | -
mnxr190058 | 5-dehydro-2-deoxy-D-gluconate + ATP <-> H(+) + ADP + 6-phospho-5-dehydro-2-deoxy-D-gluconate | generic compartment 1 | 2.7.1.92 | iolC;lmo0385 | -